Biotin biosynthesis in Wigglesworthia glossinidia endosymbiont of Glossina brevipalpis
Subsystem of Wigglesworthia_glossinidia_endosymbiont_of_Glossina_brevipalpis_SEED_model (yw595/SEED), a genome-scale metabolic model of Wigglesworthia glossinidia endosymbiont of Glossina brevipalpis. It holds 4 reactions and 4 genes.

1. 6-Carboxyhexanoyl-CoA:L-alanine C-carboxyhexanoyltransferase, EC 2.3.1.47
   L-Alanine + H+ + Pimeloyl-CoA → CoA + CO2 + 8-Amino-7-oxononanoate  (cytosol)
   Genes: peg.452

2. S-Adenosyl-L-methionine:8-amino-7-oxononanoate aminotransferase, EC 2.6.1.62
   S-Adenosyl-L-methionine + 8-Amino-7-oxononanoate ⇌ 7-8-Diaminononanoate + S-Adenosyl-4-methylthio-2-oxobutanoate  (cytosol)
   Genes: peg.450

3. 7,8-Diaminononanoate:carbon-dioxide cyclo-ligase, EC 6.3.3.3
   ATP + CO2 + 7-8-Diaminononanoate → ADP + Phosphate + 3 H+ + Dethiobiotin  (cytosol)
   Genes: peg.454

4. Biotin:CoA ligase (AMP-forming), EC 6.2.1.11
   PPi + Biotinyl-5-AMP → ATP + H+ + BIOT  (cytosol)
   Genes: peg.511